Pathway: Styrene degradation - Mycobacterium intracellulare subsp. intracellulare
KEGG pathway mid00643
Organism: Mycobacterium intracellulare subsp. intracellulare (Prokaryotes > Bacteria > Actinomycetota > Mycobacterium)
Derived from the reference map by orthology, which does not show that the pathway is active here.
Class: Metabolism > Xenobiotics biodegradation and metabolism

Reactions:
  Homogentisate => 4-Maleylacetoacetate. Homogentisate + Oxygen <=> 4-Maleylacetoacetate (R02519, EC 1.13.11.5). Catalysed by homogentisate 1,2-dioxygenase: MIP_05858, MIP_00240.
  Acrylamide => Acrylic acid. Acrylic acid + Ammonia <=> Acrylamide + H2O (R05551, EC 3.5.1.4). Catalysed by amidase: MIP_02836, MIP_02106, MIP_05408, MIP_01058.
  3-Vinylcatechol => 2-Hydroxy-6-oxoocta-2,4,7-trienoate. 3-Vinylcatechol + Oxygen <=> 2-Hydroxy-6-oxoocta-2,4,7-trienoate (R05404, EC 1.13.11.2). Catalysed by catechol 2,3-dioxygenase: MIP_00172.
  2-Hydroxy-6-oxoocta-2,4,7-trienoate => Acrylic acid + 2-Hydroxy-2,4-pentadienoate. 2-Hydroxy-6-oxoocta-2,4,7-trienoate + H2O <=> 2-Hydroxy-2,4-pentadienoate + Acrylic acid (R05362, EC 3.7.1.9). Catalysed by 2-hydroxymuconate-semialdehyde hydrolase: MIP_01280.
  Phenylacetaldehyde => Phenylacetic acid. Phenylacetaldehyde + NAD+ + H2O <=> Phenylacetic acid + NADH + H+ (R02536, EC 1.2.1.39). Catalysed by phenylacetaldehyde dehydrogenase: MIP_03617.
  2-Phenylacetamide => Phenylacetic acid. 2-Phenylacetamide + H2O <=> Phenylacetic acid + Ammonia (R02540, EC 3.5.1.4). Catalysed by amidase: MIP_02836, MIP_02106, MIP_05408, MIP_01058.
  Phenylacetonitrile => Phenylacetic acid. Phenylacetonitrile + 2 H2O <=> Phenylacetic acid + Ammonia (R07855, EC 3.5.5.1). Catalysed by nitrilase: MIP_06104.
